One subsystem of KBase model GCF_002214645.1, a genome-scale metabolic model of Diaphorobacter nitroreducens: 52 reactions and 41 genes.
The model file names no subsystems; reactions are grouped by the subsystem or pathway that their identifiers have in BiGG, VMH, KEGG or MetaCyc, so a group may be only a fragment of its pathway.

reaction | equation | compartment | EC | gene rule | PMID
hypoxanthine:NAD+ oxidoreductase | H2O + NAD + HYXN ⇌ NADH + H+ + XAN | cytosol | 1.17.1.4 | xdhB or xdhA or xdhA | -
xanthine:NAD+ oxidoreductase | H2O + NAD + XAN → NADH + H+ + Urate | cytosol | 1.1.1.204, 1.17.1.4 | xdhB and xdhA | -
XMP:pyrophosphate phosphoribosyltransferase | PRPP + XAN → PPi + H+ + XMP | cytosol | 2.4.2.22, 2.4.2.8 | BA022_RS09525 | -
Xanthosine 5'-phosphate phosphohydrolase | H2O + XMP → Phosphate + Xanthosine | cytosol | 3.1.3.5 | BA022_RS11640 and BA022_RS11785 | -
IMP:NAD+ oxidoreductase | H2O + NAD + IMP ⇌ NADH + H+ + XMP | cytosol | 1.1.1.205 | BA022_RS03050 and guaB and BA022_RS18860 | -
Xanthosine-5'-phosphate:L-glutamine amido-ligase (AMP-forming) | H2O + ATP + L-Glutamine + XMP → PPi + AMP + L-Glutamate + 3 H+ + GMP | cytosol | 6.3.5.2 | - | -
inosine-5'-phosphate:NADP+ oxidoreductase (aminating) | NADPH + 2 H+ + GMP → NADP + NH3 + IMP | cytosol | 1.6.6.8, 1.7.1.7 | BA022_RS00350 | -
IMP:L-aspartate ligase (GDP-forming) | GTP + L-Aspartate + IMP → Phosphate + GDP + 2 H+ + Adenylosuccinate | cytosol | 6.3.4.4 | BA022_RS09530 | -
N6-(1,2-dicarboxyethyl)AMP AMP-lyase (fumarate-forming) | Adenylosuccinate ⇌ AMP + Fumarate | cytosol | 4.3.2.2 | purB | -
1-(5'-Phosphoribosyl)-5-amino-4-(N-succinocarboxamide)-imidazole AMP-lyase | SAICAR ⇌ H+ + Fumarate + AICAR | cytosol | 4.3.2.2 | purB | -
10-Formyltetrahydrofolate:5'-phosphoribosyl-5-amino-4-imidazolecarboxamide formyltransferase | 10-Formyltetrahydrofolate + AICAR ⇌ Tetrahydrofolate + FAICAR | cytosol | 2.1.2.3 | purH | -
10-Formyltetrahydrofolate:5'-phosphoribosylglycinamide formyltransferase | 10-Formyltetrahydrofolate + GAR ⇌ H+ + Tetrahydrofolate + N-Formyl-GAR | cytosol | 2.1.2.2 | purN | -
5'-Phosphoribosylformylglycinamide:L-glutamine amido-ligase (ADP-forming) | H2O + ATP + L-Glutamine + N-Formyl-GAR → ADP + Phosphate + L-Glutamate + H+ + 5'-Phosphoribosylformylglycinamidine | cytosol | 6.3.5.3 | purL | -
2-(Formamido)-N1-(5-phosphoribosyl)acetamidine cyclo-ligase (ADP-forming) | ATP + 5'-Phosphoribosylformylglycinamidine ⇌ ADP + Phosphate + H+ + AIR | cytosol | 6.3.3.1 | purM | -
IMP 1,2-hydrolase (decyclizing) | H2O + IMP ⇌ FAICAR | cytosol | 2.1.2.3, 3.5.4.10 | purH | -
Inosine 5'-monophosphate phosphohydrolase | H2O + IMP → Phosphate + Inosine | cytosol | 3.1.3.5, 3.1.3.99 | BA022_RS11785 and BA022_RS11640 | -
Guanosine 5'-monophosphate phosphohydrolase | H2O + GMP → Phosphate + Guanosine | cytosol | 3.1.3.5 | BA022_RS11640 and BA022_RS11785 | -
ATP:GMP phosphotransferase | ATP + H+ + GMP ⇌ ADP + GDP | cytosol | 2.7.4.8 | gmk | -
guanosine-3',5'-bis(diphosphate) 3'-diphosphohydrolase | H2O + Guanosine 3',5'-bis(diphosphate) → PPi + GDP | cytosol | 3.1.7.2 | BA022_RS10720 | -
ATP:AMP phosphotransferase | ATP + AMP + H+ ⇌ 2 ADP | cytosol | 2.7.4.3 | adk | -
AMP phosphoribohydrolase | H2O + AMP ⇌ ribose-5-phosphate + Adenine | cytosol | 3.2.2.4 | BA022_RS12815 | -
AMP:diphosphate phospho-D-ribosyltransferase | PRPP + Adenine → PPi + AMP + H+ | cytosol | 2.4.2.7, 2.4.2.8 | BA022_RS15280 | -
1-(5-Phospho-D-ribosyl)-5-amino-4-imidazolecarboxylate carboxy-lyase | H+ + 5'-Phosphoribosyl-4-carboxy-5-aminoimidazole → CO2 + AIR | cytosol | 4.1.1.21 | (purE and BA022_RS16510) or BA022_RS16510 or purE | -
2'-Deoxyguanosine 5'-monophosphate phosphohydrolase | H2O + dGMP → Phosphate + Deoxyguanosine | cytosol | 3.1.3.5 | BA022_RS11785 and BA022_RS11640 | -
2'-Deoxyguanosine 5'-triphosphate:oxydized-thioredoxin 2'-oxidoreductase | GTP + trdrd → H2O + dGTP + trdox | cytosol | 1.17.4.2 | BA022_RS14735 | -
ATP:dGDP phosphotransferase | ATP + dGDP ⇌ ADP + dGTP | cytosol | 2.7.4.6 | ndk | -
rxn04457 | 5-Hydroxy-2-oxo-4-ureido-2,5-dihydro-1H-imidazole-5-carboxylate → CO2 + (R)-Allantoin | cytosol | - | - | -
5-phosphoribosylamine:diphosphate phospho-alpha-D-ribosyltransferase (glutamate-amidating) | H2O + L-Glutamine + PRPP → PPi + L-Glutamate + H+ + 5-Phosphoribosylamine | cytosol | 2.4.2.14 | purF | -
5-Phospho-D-ribosylamine:glycine ligase (ADP-forming) | ATP + Glycine + 5-Phosphoribosylamine → ADP + Phosphate + H+ + GAR | cytosol | 6.3.4.13 | purD | -
ATP:GDP phosphotransferase | ATP + GDP ⇌ ADP + GTP | cytosol | 2.7.4.6 | ndk | -
Adenosine 5'-monophosphate phosphohydrolase | H2O + AMP → Phosphate + Adenosine | cytosol | 3.1.3.5 | BA022_RS11640 and BA022_RS11785 | -
Adenosine aminohydrolase | H2O + H+ + Adenosine → NH3 + Inosine | cytosol | 3.5.4.4 | BA022_RS01535 and BA022_RS04420 | -
P1,P4-bis(5'-adenosyl)-tetraphosphate nucleotidebisphosphohydrolase | H2O + AppppA → 2 ADP | cytosol | 3.6.1.41 | BA022_RS09715 | -
ATP:(d)GMP phosphotransferase | ATP + H+ + dGMP ⇌ ADP + dGDP | cytosol | 2.7.4.12, 2.7.4.8 | gmk | -
GMP:diphosphate 5-phospho-alpha-D-ribosyltransferase | PRPP + Guanine → PPi + H+ + GMP | cytosol | 2.4.2.22, 2.4.2.7, 2.4.2.8 | BA022_RS09525 | -
1-(5-Phosphoribosyl)-5-amino-4-carboxyimidazole:L-aspartate ligase (ADP-forming) | ATP + L-Aspartate + 5'-Phosphoribosyl-4-carboxy-5-aminoimidazole → ADP + Phosphate + H+ + SAICAR | cytosol | 6.3.2.6 | BA022_RS16545 | -
ATP:IDP phosphotransferase | ATP + IDP ⇌ ADP + ITP | cytosol | 2.7.4.6 | ndk | -
ADPribose ribophosphohydrolase | H2O + ADPribose → AMP + 2 H+ + ribose-5-phosphate | cytosol | 3.6.1.-, 3.6.1.13, 3.6.1.21 | BA022_RS11595 | -
2'-Deoxyadenosine 5'-diphosphate:oxidized-thioredoxin 2'-oxidoreductase | ADP + trdrd → H2O + dADP + trdox | cytosol | 1.17.4.1 | BA022_RS18065 or BA022_RS18070 | -
ATP:dAMP phosphotransferase | ATP + H+ + dAMP ⇌ ADP + dADP | cytosol | 2.7.4.11, 2.7.4.3 | adk | -
ATP:dADP phosphotransferase | ATP + dADP ⇌ ADP + dATP | cytosol | 2.7.4.6 | ndk | -
ATP:sulfate adenylyltransferase | ATP + Sulfate ⇌ PPi + APS | cytosol | 2.7.7.4 | cysD or BA022_RS03670 | -
ATP:adenylylsulfate 3'-phosphotransferase | ATP + APS ⇌ ADP + 3-phosphoadenylylsulfate + H+ | cytosol | 2.7.1.25 | BA022_RS03670 | -
ATP:GTP 3'-diphosphotransferase | ATP + GTP ⇌ AMP + 2 H+ + Guanosine 5'-triphosphate,3'-diphosphate | cytosol | 2.7.6.5 | BA022_RS01260 or BA022_RS10720 or BA022_RS04250 | -
ATP diphosphate-lyase (cyclizing; 3',5'-cyclic-AMP-forming) | ATP → PPi + H+ + cAMP | cytosol | 4.6.1.1 | (BA022_RS13385 and BA022_RS12840) or (BA022_RS13385 and BA022_RS12840) | -
2',3'-Cyclic AMP 3'-nucleotidohydrolase | H2O + 2',3'-Cyclic AMP → H+ + 3'-AMP | cytosol | 3.1.4.16 | BA022_RS18825 | -
2',3'-Cyclic GMP 3'-nucleotidohydrolase | H2O + 2',3'-Cyclic GMP → H+ + Gp | cytosol | 3.1.4.16 | BA022_RS18825 | -
2'-Deoxyadenosine 5'-monophosphate phosphohydrolase | H2O + dAMP → Phosphate + Deoxyadenosine | cytosol | 3.1.3.5 | BA022_RS11785 and BA022_RS11640 | -
Deoxyadenosine aminohydrolase | H2O + H+ + Deoxyadenosine → NH3 + Deoxyinosine | cytosol | 3.5.4.4 | BA022_RS01535 and BA022_RS04420 | -
2'-Deoxyguanosine 5'-diphosphate:oxidized-thioredoxin 2'-oxidoreductase | GDP + trdrd → H2O + dGDP + trdox | cytosol | 1.17.4.1 | BA022_RS18065 or BA022_RS18070 | -
Guanine aminohydrolase | H2O + H+ + Guanine → NH3 + XAN | cytosol | 3.5.4.3 | guaD | -
2'-Deoxyadenosine 5'-triphosphate:oxydized-thioredoxin 2'-oxidoreductase | ATP + trdrd → H2O + dATP + trdox | cytosol | 1.17.4.2 | BA022_RS14735 | -

Subsystem: Purine metabolism